Vitamin B6 metabolism in Homo sapiens
Subsystem of blankName (saracardoso/Metabolic_Models), a genome-scale metabolic model of Homo sapiens. It holds 11 reactions and 8 genes.

reaction | equation | compartment | EC | gene rule | PMID
MAR04064 | H2O + pyridoxal-phosphate → Pi + pyridoxal | cytosol | 3.1.3.74 | SH3BP1 or ENSG00000100101 or PHOSPHO2 or KLHL23 or PDXP | 1322411, 14522954 Closed in the default model.
MAR04065 | ATP + pyridoxal → ADP + H+ + pyridoxal-phosphate | cytosol | 2.7.1.35 | PDXK | 6088736
MAR04071 | H2O2 + pyridoxal → O2 + pyridoxine | cytosol | 1.1.3.12, 1.4.3.5 | PNPO | 6088736, 9601034 Closed in the default model.
MAR04066 | ATP + pyridoxine → ADP + H+ + pyridoxine-phosphate | cytosol | 2.7.1.35 | PDXK | 6088736
MAR04067 | O2 + pyridoxine-phosphate → H2O2 + pyridoxal-phosphate | cytosol | 1.4.3.5 | PNPO | 6088736, 9601034 Closed in the default model.
MAR08725 | H2O + pyridoxine-phosphate → Pi + pyridoxine | cytosol | 3.1.3.74 | PHOSPHO2 or PDXP | -
MAR08102 | H2O + O2 + pyridoxal → 4-pyridoxate + H2O2 | cytosol | 1.2.3.1 | AOX1 | -
MAR04068 | ATP + pyridoxamine → ADP + H+ + pyridoxamine-phosphate | cytosol | 2.7.1.35 | PDXK | 6088736
MAR04069 | H2O + O2 + pyridoxamine-phosphate → H+ + H2O2 + NH3 + pyridoxal-phosphate | cytosol | 1.4.3.5 | PNPO | 6088736, 9601034
MAR08724 | H2O + pyridoxamine-phosphate → Pi + pyridoxamine | cytosol | 3.1.3.74 | PHOSPHO2 or PDXP | -
MAR04070 | H2O + O2 + pyridoxamine → H+ + H2O2 + NH3 + pyridoxal | cytosol | 1.4.3.5 | PNPO | 6088736, 9601034 Closed in the default model.